SRR9222458.asm1 (Gibbons-Lab/2021_microbiome_course_data): Nucleotide Salvage Pathway
Organism: an organism or community that the file does not name
113 reactions and 64 genes.
The model file names no subsystems; reactions are grouped by the subsystem or pathway that their identifiers have in BiGG, VMH, KEGG or MetaCyc, so a group may be only a fragment of its pathway.

1. Adenylate kinase (ADK1), EC 2.7.4.3
   AMP + ATP <=> 2 ADP  (cytosol)
   Genes: k141_52_63
   Rhea 12973, 12974; KEGG R00127; MetaNetX MNXR95450

2. Adentylate kinase (GTP) (ADK3), EC 2.7.4.10, 2.7.4.4
   AMP + GTP <=> ADP + GDP  (cytosol)
   Genes: k141_52_63
   Rhea 29863, 29864; MetaNetX MNXR95452

3. Adenylate cyclase (ADNCYC), EC 4.6.1.1
   ATP => CAMP + Diphosphate  (cytosol)
   Genes: k141_157_26
   Rhea 15389, 15390; KEGG R00089; MetaNetX MNXR95444

4. 3',5'-cyclic-nucleotide phosphodiesterase (PDE1), EC 3.1.4.17, 3.1.4.53
   CAMP + H2O => AMP + H+  (cytosol)
   Genes: k141_144_38
   Rhea 25277, 25278; KEGG R00191; MetaNetX MNXR95886

5. ADPribose diphosphatase (ADPRDP), EC 3.6.1.13
   ADPribose + H2O => AMP + 2 H+ + Alpha-D-Ribose 5-phosphate  (cytosol)
   Genes: k141_132_28 or k141_46_10
   MetaNetX MNXR95480

6. Ap4A synthetase (AP4AS), EC 2.7.7
   2 ATP + H+ => P1,P4-Bis(5'-adenosyl) tetraphosphate + Diphosphate  (cytosol)
   Genes: k141_104_18
   Rhea 34935, 34936; MetaNetX MNXR95858

7. Ap4A hydrolase (AP4AH), EC 3.6.1.41
   P1,P4-Bis(5'-adenosyl) tetraphosphate + H2O => 2 ADP + 2 H+  (cytosol)
   Genes: k141_61_87
   Rhea 24252, 24253; KEGG R00125; MetaNetX MNXR95856

8. ATP amine hydrolysis (spontaneous) (ATPHs), EC 3.5.4.17, 3.5.4.18
   ATP + H2O + H+ => ITP + Ammonium  (cytosol)
   Genes: none (spontaneous)
   Rhea 13037, 13038; KEGG R00088; MetaNetX MNXR96130

9. Adentylate kinase (ITP) (ADK4)
   AMP + ITP <=> ADP + IDP  (cytosol)
   Genes: k141_52_63
   Rhea 29867, 29868; MetaNetX MNXR95453

10. Nucleoside-triphosphatase (ITP) (NTP10), EC 3.6.1.5
   H2O + ITP => H+ + IDP + Phosphate  (cytosol)
   Genes: k141_163_222
   Rhea 28330, 28331; KEGG R00719; MetaNetX MNXR100892

11. Nucleoside triphosphate pyrophosphorylase (itp) (NTPP9), EC 3.6.1.-, 3.6.1.8, 3.6.1.9
   H2O + ITP => H+ + IMP + Diphosphate  (cytosol)
   Genes: k141_146_14 or k141_70_22
   Rhea 29399, 29400; KEGG R00720; MetaNetX MNXR102056

12. Cytosine deaminase (CSND), EC 3.5.4.1
   Cytosine + H2O + H+ => Ammonium + Uracil  (cytosol)
   Genes: k141_104_12 or k141_95_12
   Rhea 20605, 20606; KEGG R00974; MetaNetX MNXR96927

13. Dihydrouracil dehydrogenase (NAD) (DURADx), EC 1.3.1.1
   5,6-dihydrouracil + NAD+ <=> H+ + NADH + Uracil  (cytosol)
   Genes: k141_65_23
   Rhea 20189, 20190; KEGG R00977; MetaNetX MNXR97816

14. Deoxyuridine phosphorylase (DURIPP), EC 2.4.2.1, 2.4.2.2, 2.4.2.3, 2.4.2.4
   Deoxyuridine + Phosphate <=> 2-Deoxy-D-ribose 1-phosphate + Uracil  (cytosol)
   Genes: k141_113_33 or k141_27_27 or k141_65_115
   Rhea 22824, 22825; KEGG R02484; MetaNetX MNXR97818

15. Purine-nucleoside phosphorylase (Deoxyadenosine) (PUNP2), EC 2.4.2.1
   Deoxyadenosine + Phosphate <=> 2-Deoxy-D-ribose 1-phosphate + Adenine  (cytosol)
   Genes: k141_113_33 or k141_27_27
   Rhea 27742, 27743; KEGG R02557; MetaNetX MNXR103344

16. Purine-nucleoside phosphorylase (Deoxyguanosine) (PUNP4), EC 2.4.2.1, 2.4.2.4
   Deoxyguanosine + Phosphate <=> 2-Deoxy-D-ribose 1-phosphate + Guanine  (cytosol)
   Genes: k141_113_33 or k141_27_27
   Rhea 27738, 27739; KEGG R01969; MetaNetX MNXR103346

17. Purine-nucleoside phosphorylase (Deoxyinosine) (PUNP6), EC 2.4.2.1, 2.4.2.4
   Deoxyinosine + Phosphate <=> 2-Deoxy-D-ribose 1-phosphate + Hypoxanthine  (cytosol)
   Genes: k141_113_33 or k141_27_27
   Rhea 27750, 27751; KEGG R02748; MetaNetX MNXR103348

18. Thymidine phosphorylase (TMDPP), EC 2.4.2.2, 2.4.2.4
   Phosphate + Thymidine <=> 2-Deoxy-D-ribose 1-phosphate + Thymine  (cytosol)
   Genes: k141_65_115
   Rhea 16037, 16038; KEGG R01570; MetaNetX MNXR104887

19. Hypoxanthine dehydrogenase (HXAND), EC 1.17.1.4
   H2O + Hypoxanthine + NAD+ => H+ + NADH + Xanthine  (cytosol)
   Genes: k141_163_271 or k141_163_277 or k141_163_278 or k141_163_279 or (k141_163_277 and k141_163_278) or (k141_163_277 and k141_163_278 and k141_163_279)
   Rhea 24670, 24671; KEGG R01768; MetaNetX MNXR100747

20. Purine-nucleoside phosphorylase (Xanthosine) (PUNP7), EC 2.4.2.-, 2.4.2.1
   Phosphate + Xanthosine <=> Alpha-D-Ribose 1-phosphate + Xanthine  (cytosol)
   Genes: k141_113_33 or k141_27_27
   Rhea 27638, 27639; KEGG R02297; MetaNetX MNXR103349

21. Purine-nucleoside phosphorylase (Adenosine) (PUNP1), EC 2.4.2.1
   Adenosine + Phosphate <=> Adenine + Alpha-D-Ribose 1-phosphate  (cytosol)
   Genes: k141_113_33 or k141_27_27
   Rhea 27642, 27643; KEGG R01561; MetaNetX MNXR103343

22. Adenine deaminase (ADD), EC 3.5.4.2
   Adenine + H2O + H+ => Hypoxanthine + Ammonium  (cytosol)
   Genes: k141_12_65
   Rhea 23688, 23689; KEGG R01244; MetaNetX MNXR95443

23. Hypoxanthine phosphoribosyltransferase (Hypoxanthine) (HXPRT), EC 2.4.2.8
   Hypoxanthine + 5-Phospho-alpha-D-ribose 1-diphosphate => IMP + Diphosphate  (cytosol)
   Genes: k141_65_124
   Rhea 17973, 17974; KEGG R01132; MetaNetX MNXR100752

24. Purine-nucleoside phosphorylase (Inosine) (PUNP5), EC 2.4.2.1, 2.4.2.15
   Inosine + Phosphate <=> Hypoxanthine + Alpha-D-Ribose 1-phosphate  (cytosol)
   Genes: k141_113_33 or k141_27_27
   Rhea 27646, 27647; KEGG R01863; MetaNetX MNXR103347

25. Purine-nucleoside phosphorylase (Guanosine) (PUNP3), EC 2.4.2.1, 2.4.2.15
   Guanosine + Phosphate <=> Guanine + Alpha-D-Ribose 1-phosphate  (cytosol)
   Genes: k141_113_33 or k141_27_27
   Rhea 13233, 13234; KEGG R02147; MetaNetX MNXR103345

26. Guanine phosphoribosyltransferase (GUAPRT), EC 2.4.2.22, 2.4.2.7, 2.4.2.8
   Guanine + 5-Phospho-alpha-D-ribose 1-diphosphate => GMP + Diphosphate  (cytosol)
   Genes: k141_61_88 or k141_65_124
   Rhea 25424, 25425; KEGG R01229; MetaNetX MNXR100409

27. Guanylate kinase (GMP:ATP) (GK1), EC 2.7.4.8
   ATP + GMP <=> ADP + GDP  (cytosol)
   Genes: k141_163_195 or k141_163_214
   Rhea 20780, 20781; KEGG R00332; MetaNetX MNXR100144

28. 5'-nucleotidase (GMP) (NTD9), EC 3.1.3.5
   GMP + H2O => Guanosine + Phosphate  (cytosol)
   Genes: k141_163_28
   Rhea 27714, 27715; KEGG R01227; MetaNetX MNXR100381

29. Pyrimidine-nucleoside phosphorylase (uracil) (PYNP2r), EC 2.4.2.2, 2.4.2.3
   Phosphate + Uridine <=> Alpha-D-Ribose 1-phosphate + Uracil  (cytosol)
   Genes: k141_65_115
   Rhea 24388, 24389; KEGG R01876; MetaNetX MNXR103377

30. Uracil phosphoribosyltransferase (UPPRT), EC 2.4.2.9
   5-Phospho-alpha-D-ribose 1-diphosphate + Uracil => Diphosphate + UMP  (cytosol)
   Genes: k141_61_24
   Rhea 13017, 13018; KEGG R00966; MetaNetX MNXR105142

31. 5'-nucleotidase (UMP) (NTD2), EC 3.1.3.5
   H2O + UMP => Phosphate + Uridine  (cytosol)
   Genes: k141_163_28 or k141_65_7
   Rhea 29359, 29360; KEGG R00963; MetaNetX MNXR102032

32. Uridine kinase  ATPUridine (URIK1), EC 2.7.1.213, 2.7.1.48
   ATP + Uridine => ADP + H+ + UMP  (cytosol)
   Genes: k141_64_3 or k141_70_24
   Rhea 16825, 16826; KEGG R00964; MetaNetX MNXR105162

33. UMP kinase (UMPK), EC 2.7.4.14, 2.7.4.22, 2.7.4.4
   ATP + UMP <=> ADP + UDP  (cytosol)
   Genes: k141_46_46 or k141_65_34 or (k141_46_46 and k141_65_34)
   Rhea 24400, 24401; KEGG R00158; MetaNetX MNXR105118

34. Uridine kinase (GTP:Uridine) (URIK2), EC 2.7.1.48
   GTP + Uridine => GDP + H+ + UMP  (cytosol)
   Genes: k141_64_3 or k141_70_24
   Rhea 27650, 27651; KEGG R00968; MetaNetX MNXR105163

35. Adenine phosphoribosyltransferase (ADPT), EC 2.4.2.7, 2.4.2.8
   Adenine + 5-Phospho-alpha-D-ribose 1-diphosphate => AMP + Diphosphate  (cytosol)
   Genes: k141_61_88 or k141_65_124
   Rhea 16609, 16610; KEGG R00190; MetaNetX MNXR95482

36. Xanthine dehydrogenase (XAND), EC 1.17.1.4
   H2O + NAD+ + Xanthine => H+ + NADH + Urate  (cytosol)
   Genes: k141_163_271 or k141_163_277 or k141_163_278 or (k141_163_277 and k141_163_278)
   Rhea 16669, 16670; KEGG R02103; MetaNetX MNXR105225

37. Xanthine phosphoribosyltransferase (XPPT), EC 2.4.2.22, 2.4.2.8
   5-Phospho-alpha-D-ribose 1-diphosphate + Xanthine => Diphosphate + Xanthosine 5'-phosphate  (cytosol)
   Genes: k141_125_21 or k141_65_124
   Rhea 10800, 10801; KEGG R02142; MetaNetX MNXR105243

38. 5'-nucleotidase (XMP) (NTD10), EC 3.1.3.5
   H2O + Xanthosine 5'-phosphate => Phosphate + Xanthosine  (cytosol)
   Genes: k141_163_28
   Rhea 28530, 28531; KEGG R02719; MetaNetX MNXR102029

39. Cytidylate kinase (CMP) (CYTK1), EC 2.7.4.14, 2.7.4.25
   ATP + CMP <=> ADP + CDP  (cytosol)
   Genes: k141_46_46
   Rhea 11600, 11601; KEGG R00512; MetaNetX MNXR97047

40. Nucleoside-diphosphate kinase (ATP:CDP) (NDPK3), EC 2.7.4.6
   ATP + CDP <=> ADP + CTP  (cytosol)
   Genes: k141_52_63 or k141_65_117
   Rhea 25237, 25238; KEGG R00570; MetaNetX MNXR101936

41. Nucleoside-triphosphatase (CTP) (NTP5), EC 3.6.1.15, 3.6.1.5
   CTP + H2O => CDP + H+ + Phosphate  (cytosol)
   Genes: k141_163_222
   Rhea 29387, 29388; KEGG R00569; MetaNetX MNXR102045

42. Pyruvate kinase(4) (PYK4), EC 2.7.1.40
   CDP + H+ + Phosphoenolpyruvate => CTP + Pyruvate  (cytosol)
   Genes: k141_65_117
   KEGG R00572; MetaNetX MNXR103373

43. Nucleoside triphosphate pyrophosphorylase (ctp) (NTPP4), EC 3.6.1.65, 3.6.1.8, 3.6.1.9
   CTP + H2O => CMP + H+ + Diphosphate  (cytosol)
   Genes: k141_46_10 or k141_70_22
   Rhea 27762, 27763; KEGG R00515; MetaNetX MNXR102053

44. Ribonucleoside triphosphate reductase  CTP (RNTR3), EC 1.17.4.2
   CTP + Reduced thioredoxin => DCTP + H2O + Oxidized thioredoxin  (cytosol)
   Genes: k141_20_1 or k141_42_21 or (k141_20_1 and k141_20_2)
   KEGG R02022; MetaNetX MNXR104076

45. DCTP deaminase (DCTPD), EC 3.5.4.13
   DCTP + H2O + H+ => DUTP + Ammonium  (cytosol)
   Genes: k141_104_12
   Rhea 22680, 22681; KEGG R02325; MetaNetX MNXR97201

46. DUTP diphosphatase (DUTPDP), EC 3.6.1.-, 3.6.1.23, 3.6.1.9
   DUTP + H2O => DUMP + H+ + Diphosphate  (cytosol)
   Genes: k141_46_10 or k141_65_139 or k141_70_22
   Rhea 10248, 10249; KEGG R02100; MetaNetX MNXR97822

47. 5'-nucleotidase (dUMP) (NTD1), EC 3.1.3.5, 3.1.3.89
   DUMP + H2O => Deoxyuridine + Phosphate  (cytosol)
   Genes: k141_163_28 or k141_65_7 or k141_97_1
   Rhea 29355, 29356; KEGG R02102; MetaNetX MNXR102028

48. Deoxyuridine kinase (ATP:Deoxyuridine) (DURIK1), EC 2.7.1.145, 2.7.1.21
   ATP + Deoxyuridine => ADP + DUMP + H+  (cytosol)
   Genes: k141_46_35
   Rhea 28206, 28207; KEGG R02099; MetaNetX MNXR97817

49. Thymidylate synthase (TMDS), EC 2.1.1.45
   DUMP + 5,10-Methylenetetrahydrofolate => 7,8-Dihydrofolate + DTMP  (cytosol)
   Genes: k141_163_194
   Rhea 12104, 12105; KEGG R02101; MetaNetX MNXR104889

50. DTMP kinase (DTMPK), EC 2.7.4.12, 2.7.4.13, 2.7.4.9
   ATP + DTMP <=> ADP + DTDP  (cytosol)
   Genes: k141_163_195
   Rhea 13517, 13518; KEGG R02094; MetaNetX MNXR97804

51. Nucleoside-diphosphate kinase (ATP:dTDP) (NDPK4), EC 2.7.4.6
   ATP + DTDP <=> ADP + DTTP  (cytosol)
   Genes: k141_52_63
   Rhea 27682, 27683; KEGG R02093; MetaNetX MNXR101937

52. Nucleoside triphosphate pyrophosphorylase (dttp) (NTPP7), EC 3.6.1.19, 3.6.1.9
   DTTP + H2O => DTMP + H+ + Diphosphate  (cytosol)
   Genes: k141_46_10 or k141_65_138 or k141_70_22
   Rhea 28534, 28535; KEGG R11323; MetaNetX MNXR97809

53. 5'-nucleotidase (dTMP) (NTD5), EC 3.1.3.35, 3.1.3.5, 3.1.3.89
   DTMP + H2O => Phosphate + Thymidine  (cytosol)
   Genes: k141_163_28 or k141_65_7 or k141_97_1
   Rhea 11080, 11081; KEGG R01569; MetaNetX MNXR102035

54. Thymidine kinase (ATP:thymidine) (TMDK1), EC 2.7.1.145, 2.7.1.21
   ATP + Thymidine => ADP + DTMP + H+  (cytosol)
   Genes: k141_163_195 or k141_46_35
   Rhea 19129, 19130; KEGG R01567; MetaNetX MNXR104885

55. Uridylate kinase (dUMP) (URIDK2r), EC 2.7.4.13, 2.7.4.4, 2.7.4.9
   ATP + DUMP <=> ADP + DUDP  (cytosol)
   Genes: k141_163_195 or k141_46_46 or k141_65_34
   Rhea 30655, 30656; KEGG R02098; MetaNetX MNXR105160

56. Nucleoside-diphosphate kinase (ATP:dUDP) (NDPK6), EC 2.7.4.6
   ATP + DUDP <=> ADP + DUTP  (cytosol)
   Genes: k141_52_63
   Rhea 28582, 28583; KEGG R02331; MetaNetX MNXR101938

57. Nucleoside-diphosphate kinase (ATP:dCDP) (NDPK7), EC 2.7.4.6
   ATP + DCDP <=> ADP + DCTP  (cytosol)
   Genes: k141_52_63
   Rhea 27678, 27679; KEGG R02326; MetaNetX MNXR101939

58. Nucleoside triphosphate pyrophosphorylase (dctp) (NTPP3), EC 3.6.1.12, 3.6.1.65, 3.6.1.9
   DCTP + H2O => DCMP + H+ + Diphosphate  (cytosol)
   Genes: k141_46_10 or k141_70_22
   Rhea 22636, 22637; KEGG R01668; MetaNetX MNXR97203

59. Cytidylate kinase (dCMP) (CYTK2), EC 2.7.4.13, 2.7.4.14, 2.7.4.25
   ATP + DCMP <=> ADP + DCDP  (cytosol)
   Genes: k141_46_46
   Rhea 25094, 25095; KEGG R01665; MetaNetX MNXR97053

60. 5'-nucleotidase (dCMP) (NTD3), EC 3.1.3.5, 3.1.3.89
   DCMP + H2O => Deoxycytidine + Phosphate  (cytosol)
   Genes: k141_163_28 or k141_97_1
   Rhea 29363, 29364; KEGG R01664; MetaNetX MNXR102033

61. Deoxycytidine deaminase (DCYTD), EC 3.5.4.5
   Deoxycytidine + H2O + H+ => Deoxyuridine + Ammonium  (cytosol)
   Genes: k141_113_34
   Rhea 13433, 13434; KEGG R02485; MetaNetX MNXR97207

62. Ribonucleoside-triphosphate reductase (CTP) (flavodoxin) (RNTR3c)
   CTP + Flavodoxin (reduced) - obsolete => DCTP + Flavodoxin (oxidized) - obsolete + H2O  (cytosol)
   Genes: k141_20_1 or (k141_20_1 and k141_20_2)
   MetaNetX MNXR104077

63. Ribonucleoside-diphosphate reductase (CDP) (RNDR3), EC 1.17.4.1
   CDP + Reduced thioredoxin => DCDP + H2O + Oxidized thioredoxin  (cytosol)
   Genes: k141_20_1 or k141_42_14 or k141_42_21 or k141_44_39 or (k141_42_13 and k141_42_14) or (k141_42_14 and k141_42_21) or (k141_42_14 and k141_44_39)
   KEGG R02024; MetaNetX MNXR104064

64. Ribonucleoside-diphosphate reductase (CDP) (glutaredoxin) (RNDR3b)
   CDP + Glutaredoxin (reduced) => DCDP + Glutaredoxin (oxidized) + H2O  (cytosol)
   Genes: k141_42_14
   MetaNetX MNXR104065

65. Diguanylate cyclase (DGUNC)
   2 GTP => Cyclic diguanosine monophosphate + 2 Diphosphate  (cytosol)
   Genes: k141_125_15 or k141_136_44 or k141_136_49 or k141_144_38 or k141_157_29 or k141_163_95 or k141_25_38 or k141_35_63 or k141_95_6
   MetaNetX MNXR97353

66. GTP diphosphohydrolase (GTPH1), EC 3.6.1.5
   GTP + 2 H2O => GMP + 2 H+ + 2 Phosphate  (cytosol)
   Genes: k141_70_28
   MetaNetX MNXR100458

67. GTP amine hydrolysis (spontaneous) (GTPHs)
   GTP + H2O + H+ => Ammonium + XTP  (cytosol)
   Genes: none (spontaneous)
   MetaNetX MNXR100459

68. Nucleoside triphosphate pyrophosphorylase (xtp) (NTPP11), EC 3.6.1.-, 3.6.1.66
   H2O + XTP => H+ + Diphosphate + Xanthosine 5'-phosphate  (cytosol)
   Genes: k141_146_14 or k141_70_22
   Rhea 28610, 28611; KEGG R02720; MetaNetX MNXR102051

69. Guanylate cyclase (GUACYC), EC 4.6.1.1, 4.6.1.2
   GTP => 3',5'-Cyclic GMP + Diphosphate  (cytosol)
   Genes: k141_125_15 or k141_136_44 or k141_144_38 or k141_157_26 or k141_35_63
   Rhea 13665, 13666; KEGG R00434; MetaNetX MNXR100463

70. 3',5'-cyclic-nucleotide phosphodiesterase (PDE4), EC 3.1.4.17, 3.1.4.35
   3',5'-Cyclic GMP + H2O => GMP + H+  (cytosol)
   Genes: k141_136_44 or k141_144_38 or k141_35_63
   Rhea 16957, 16958; KEGG R01234; MetaNetX MNXR100078

71. Linear diguanylate phosphodiesterase (LDGUNPD)
   5-Phosphoguanylyl(3->5)guanosine + H2O => 2 GMP + H+  (cytosol)
   Genes: k141_144_38
   MetaNetX MNXR101036

72. Nucleoside-diphosphate kinase (ATP:GDP) (NDPK1), EC 2.7.4.6
   ATP + GDP <=> ADP + GTP  (cytosol)
   Genes: k141_52_63 or k141_65_117
   Rhea 27686, 27687; KEGG R00330; MetaNetX MNXR96119

73. Nucleoside-diphosphate kinase (ATP:UDP) (NDPK2), EC 2.7.4.6
   ATP + UDP <=> ADP + UTP  (cytosol)
   Genes: k141_52_63
   Rhea 25098, 25099; KEGG R00156; MetaNetX MNXR101935

74. Nucleoside triphosphate pyrophosphorylase (utp) (NTPP8), EC 3.6.1.8, 3.6.1.9
   H2O + UTP => H+ + Diphosphate + UMP  (cytosol)
   Genes: k141_65_138 or k141_70_22
   Rhea 29395, 29396; KEGG R00662; MetaNetX MNXR102055

75. Ribonucleoside triphosphate reductase  UTP (RNTR4), EC 1.17.4.2
   Reduced thioredoxin + UTP => DUTP + H2O + Oxidized thioredoxin  (cytosol)
   Genes: k141_20_1 or k141_42_21 or (k141_20_1 and k141_20_2)
   KEGG R02023; MetaNetX MNXR104079

76. Ribonucleoside-triphosphate reductase (UTP) (flavodoxin) (RNTR4c)
   Flavodoxin (reduced) - obsolete + UTP => DUTP + Flavodoxin (oxidized) - obsolete + H2O  (cytosol)
   Genes: k141_20_1 or (k141_20_1 and k141_20_2)
   MetaNetX MNXR104080

77. Nicotinate-nucleotide adenylyltransferase (NNATr), EC 2.7.7.1, 2.7.7.18
   ATP + H+ + Nicotinate D-ribonucleotide <=> Deamino-NAD+ + Diphosphate  (cytosol)
   Genes: k141_146_12
   Rhea 22860, 22861; KEGG R03005; MetaNetX MNXR101978

78. 5'-nucleotidase (CMP) (NTD4), EC 3.1.3.5, 3.1.3.91
   CMP + H2O => Cytidine + Phosphate  (cytosol)
   Genes: k141_163_28
   Rhea 29367, 29368; KEGG R00511; MetaNetX MNXR102034

79. Cytidine deaminase (CYTD), EC 3.5.4.5
   Cytidine + H2O + H+ => Ammonium + Uridine  (cytosol)
   Genes: k141_113_34
   Rhea 16069, 16070; KEGG R01878; MetaNetX MNXR97039

80. ATP:cytidine 5'-phosphotransferase (CYTDK1), EC 2.7.1.213, 2.7.1.48
   ATP + Cytidine => ADP + CMP + H+  (cytosol)
   Genes: k141_64_3
   Rhea 24674, 24675; KEGG R00513; MetaNetX MNXR97041

81. Cytidine kinase (GTP) (CYTDK2), EC 2.7.1.213, 2.7.1.48
   Cytidine + GTP => CMP + GDP + H+  (cytosol)
   Genes: k141_64_3 or k141_70_24
   Rhea 28162, 28163; KEGG R00517; MetaNetX MNXR97042

82. 5'-nucleotidase (AMP) (NTD7), EC 3.1.3.5
   AMP + H2O => Adenosine + Phosphate  (cytosol)
   Genes: k141_163_28
   Rhea 29375, 29376; KEGG R00183; MetaNetX MNXR102037

83. Adenosine deaminase (ADA), EC 3.5.4.4
   Adenosine + H2O + H+ => Inosine + Ammonium  (cytosol)
   Genes: k141_95_12
   Rhea 24408, 24409; KEGG R01560; MetaNetX MNXR95432

84. Adenosine kinase (ADNK1), EC 2.7.1.20, 2.7.1.74
   Adenosine + ATP => ADP + AMP + H+  (cytosol)
   Genes: k141_52_63
   Rhea 20824, 20825; KEGG R00185; MetaNetX MNXR95456

85. Nucleoside-triphosphatase (GTP) (NTP3), EC 3.6.1.15, 3.6.1.5, 3.6.5.1, 3.6.5.2, 3.6.5.3, 3.6.5.4, 3.6.5.5, 3.6.5.6
   GTP + H2O => GDP + H+ + Phosphate  (cytosol)
   Genes: k141_12_12 or k141_163_170 or k141_163_222 or k141_44_26 or k141_54_61 or (k141_146_14 and k141_163_170 and k141_163_171 and k141_97_9)
   Rhea 19669, 19670; KEGG R00335; MetaNetX MNXR102043

86. Nucleoside triphosphate pyrophosphorylase (gtp) (NTPP2), EC 3.6.1.-, 3.6.1.8, 3.6.1.9
   GTP + H2O => GMP + H+ + Diphosphate  (cytosol)
   Genes: k141_46_10 or k141_70_22 or (k141_42_13 and k141_42_14)
   Rhea 29391, 29392; KEGG R00426; MetaNetX MNXR102052

87. Nucleoside triphosphate pyrophosphorylase (atp) (NTPP6), EC 3.6.1.8, 3.6.1.9
   ATP + H2O => AMP + H+ + Diphosphate  (cytosol)
   Genes: k141_70_22
   Rhea 14245, 14246; KEGG R00087; MetaNetX MNXR102054

88. Nucleoside triphosphate tripolyhydrolase (NTPTP2)
   GTP + H2O => Guanosine + Inorganic triphosphate  (cytosol)
   Genes: k141_163_163
   Rhea 30559, 30560; MetaNetX MNXR102058

89. Pyruvate kinase(2) (PYK2), EC 2.7.1.40
   H+ + Phosphoenolpyruvate + UDP => Pyruvate + UTP  (cytosol)
   Genes: k141_65_117
   KEGG R00659; MetaNetX MNXR103372

90. Pyruvate kinase(3) (PYK3), EC 2.7.1.40
   GDP + H+ + Phosphoenolpyruvate => GTP + Pyruvate  (cytosol)
   Genes: k141_54_70 or k141_65_117
   Rhea 30295, 30296; KEGG R00430; MetaNetX MNXR100460

91. Ribonucleoside-diphosphate reductase (ADP) (RNDR1), EC 1.17.4.1
   ADP + Reduced thioredoxin => DADP + H2O + Oxidized thioredoxin  (cytosol)
   Genes: k141_20_1 or k141_42_14 or k141_42_21 or k141_44_39 or (k141_42_13 and k141_42_14) or (k141_42_14 and k141_42_21) or (k141_42_14 and k141_44_39)
   KEGG R02017; MetaNetX MNXR104060

92. Deoxyadenylate kinase (DADK), EC 2.7.4.11, 2.7.4.13, 2.7.4.3
   ATP + DAMP <=> ADP + DADP  (cytosol)
   Genes: k141_52_63
   Rhea 23100, 23101; KEGG R01547; MetaNetX MNXR96117

93. Nucleoside-diphosphate kinase (ATP:dADP) (NDPK8), EC 2.7.4.6
   ATP + DADP <=> ADP + DATP  (cytosol)
   Genes: k141_52_63
   Rhea 27674, 27675; KEGG R01137; MetaNetX MNXR101940

94. DATP amine hydrolysis (spontaneous) (DATPHs)
   DATP + H2O + H+ => DITP(4-) + Ammonium  (cytosol)
   Genes: none (spontaneous)
   MetaNetX MNXR97174

95. Nucleoside triphosphate pyrophosphorylase (ditp) (NTPP10), EC 3.6.1.-, 3.6.1.66
   DITP(4-) + H2O => DIMP C10H12N4O7P + H+ + Diphosphate  (cytosol)
   Genes: k141_146_14 or k141_70_22
   Rhea 28342, 28343; KEGG R03531; MetaNetX MNXR102050

96. 5'-nucleotidase (dIMP) (NTD12)
   DIMP C10H12N4O7P + H2O => Deoxyinosine + Phosphate  (cytosol)
   Genes: k141_97_1
   Rhea 29383, 29384; MetaNetX MNXR102031

97. Nucleoside triphosphate pyrophosphorylase (datp) (NTPP5), EC 3.6.1.19, 3.6.1.9
   DATP + H2O => DAMP + H+ + Diphosphate  (cytosol)
   Genes: k141_70_22
   Rhea 28334, 28335; MetaNetX MNXR97173

98. 5'-nucleotidase (dAMP) (NTD6), EC 3.1.3.5, 3.1.3.89
   DAMP + H2O => Deoxyadenosine + Phosphate  (cytosol)
   Genes: k141_163_28 or k141_97_1
   Rhea 29371, 29372; KEGG R02088; MetaNetX MNXR102036

99. Deoxyadenosine deaminase (DADA), EC 3.5.4.4
   Deoxyadenosine + H2O + H+ => Deoxyinosine + Ammonium  (cytosol)
   Genes: k141_95_12
   Rhea 28190, 28191; KEGG R02556; MetaNetX MNXR97076

100. Ribonucleoside-diphosphate reductase (ADP) (glutaredoxin) (RNDR1b)
   ADP + Glutaredoxin (reduced) => DADP + Glutaredoxin (oxidized) + H2O  (cytosol)
   Genes: k141_42_14
   MetaNetX MNXR104061

101. Ribonucleoside-diphosphate reductase (GDP) (RNDR2), EC 1.17.4.1
   GDP + Reduced thioredoxin => DGDP + H2O + Oxidized thioredoxin  (cytosol)
   Genes: k141_20_1 or k141_42_14 or k141_42_21 or k141_44_39 or (k141_42_13 and k141_42_14) or (k141_42_14 and k141_42_21) or (k141_42_14 and k141_44_39)
   KEGG R02019; MetaNetX MNXR104062

102. Deoxyguanylate kinase (dGMP:ATP) (DGK1), EC 2.7.4.12, 2.7.4.13, 2.7.4.8
   ATP + DGMP <=> ADP + DGDP  (cytosol)
   Genes: k141_163_195 or k141_163_214
   Rhea 12697, 12698; KEGG R02090; MetaNetX MNXR97320

103. Nucleoside-diphosphate kinase (ATP:dGDP) (NDPK5), EC 2.7.4.6
   ATP + DGDP <=> ADP + DGTP  (cytosol)
   Genes: k141_52_63
   Rhea 27690, 27691; KEGG R01857; MetaNetX MNXR96118

104. Nucleoside triphosphate pyrophosphorylase (dgtp) (NTPP1), EC 3.6.1.-, 3.6.1.19, 3.6.1.9
   DGTP + H2O => DGMP + H+ + Diphosphate  (cytosol)
   Genes: k141_46_10 or k141_70_22
   Rhea 28362, 28363; KEGG R01855; MetaNetX MNXR102049

105. 5'-nucleotidase (dGMP) (NTD8), EC 3.1.3.5, 3.1.3.89
   DGMP + H2O => Deoxyguanosine + Phosphate  (cytosol)
   Genes: k141_163_28 or k141_97_1
   Rhea 29379, 29380; KEGG R01968; MetaNetX MNXR102038

106. Nucleoside triphosphate tripolyhydrolase (NTPTP1), EC 3.1.5.1
   DGTP + H2O => Deoxyguanosine + Inorganic triphosphate  (cytosol)
   Genes: k141_163_163
   Rhea 15193, 15194; KEGG R01856; MetaNetX MNXR102057

107. Ribonucleoside-diphosphate reductase (GDP) (glutaredoxin) (RNDR2b)
   GDP + Glutaredoxin (reduced) => DGDP + Glutaredoxin (oxidized) + H2O  (cytosol)
   Genes: k141_42_14
   MetaNetX MNXR104063

108. Ribonucleoside-diphosphate reductase (UDP) (RNDR4), EC 1.17.4.1
   Reduced thioredoxin + UDP => DUDP + H2O + Oxidized thioredoxin  (cytosol)
   Genes: k141_20_1 or k141_42_14 or k141_42_21 or k141_44_39 or (k141_42_13 and k141_42_14) or (k141_42_14 and k141_42_21) or (k141_42_14 and k141_44_39)
   KEGG R02018; MetaNetX MNXR104066

109. Ribonucleoside-diphosphate reductase (UDP) (glutaredoxin) (RNDR4b)
   Glutaredoxin (reduced) + UDP => DUDP + Glutaredoxin (oxidized) + H2O  (cytosol)
   Genes: k141_42_14
   MetaNetX MNXR104067

110. Ribonucleoside triphosphate reductase  ATP (RNTR1), EC 1.17.4.2
   ATP + Reduced thioredoxin => DATP + H2O + Oxidized thioredoxin  (cytosol)
   Genes: k141_20_1 or k141_42_21 or (k141_20_1 and k141_20_2)
   KEGG R02014; MetaNetX MNXR104070

111. Ribonucleoside-triphosphate reductase (ATP) (flavodoxin) (RNTR1c)
   ATP + Flavodoxin (reduced) - obsolete => DATP + Flavodoxin (oxidized) - obsolete + H2O  (cytosol)
   Genes: k141_20_1 or (k141_20_1 and k141_20_2)
   MetaNetX MNXR104071

112. Ribonucleoside triphosphate reductase  GTP (RNTR2), EC 1.17.4.2
   GTP + Reduced thioredoxin => DGTP + H2O + Oxidized thioredoxin  (cytosol)
   Genes: k141_20_1 or k141_42_21 or (k141_20_1 and k141_20_2)
   KEGG R02020; MetaNetX MNXR104073

113. Ribonucleoside-triphosphate reductase (GTP) (flavodoxin) (RNTR2c)
   Flavodoxin (reduced) - obsolete + GTP => DGTP + Flavodoxin (oxidized) - obsolete + H2O  (cytosol)
   Genes: k141_20_1 or (k141_20_1 and k141_20_2)
   MetaNetX MNXR104074